One subsystem of KBase model GCF_000269985.1, a genome-scale metabolic model of Kitasatospora setae KM-6054: 8 reactions and 11 genes.
The model file names no subsystems; reactions are grouped by the subsystem or pathway that their identifiers have in BiGG, VMH, KEGG or MetaCyc, so a group may be only a fragment of its pathway.

1. ATP:D-ribulose 5-phosphotransferase, EC 2.7.1.16, 2.7.1.47
   ATP + D-Ribulose <=> ADP + H+ + D-Ribulose5-phosphate  (cytosol)
   Genes: KSE_RS36675

2. D-xylose aldose-ketose-isomerase, EC 5.3.1.5
   Xylose <=> D-Lyxulose  (cytosol)
   Genes: KSE_RS05140

3. ATP:D-xylulose 5-phosphotransferase, EC 2.7.1.17
   ATP + D-Lyxulose <=> ADP + H+ + D-Xylulose5-phosphate  (cytosol)
   Genes: KSE_RS05135 and KSE_RS12305

4. L-ribulose-5-phosphate 4-epimerase, EC 5.1.3.4
   L-ribulose-5-phosphate <=> D-Xylulose5-phosphate  (cytosol)
   Genes: KSE_RS36680

5. UTP:alpha-D-glucose-1-phosphate uridylyltransferase, EC 2.7.7.9
   UTP + Glucose-1-phosphate <=> PPi + UDP-glucose  (cytosol)
   Genes: KSE_RS37525 and KSE_RS00410 and KSE_RS22600

6. L-Arabitol:NADP+ 1-oxidoreductase, EC 1.1.1.21
   NADP + L-Lyxitol <=> NADPH + H+ + L-Arabinose  (cytosol)
   Genes: KSE_RS08580 and KSE_RS14280

7. L-Arabinose aldose-ketose-isomerase, EC 5.3.1.4
   L-Arabinose <=> L-Ribulose  (cytosol)
   Genes: KSE_RS36685

8. ATP:L-ribulose 5-phosphotransferase, EC 2.7.1.16
   ATP + L-Ribulose <=> ADP + H+ + L-ribulose-5-phosphate  (cytosol)
   Genes: KSE_RS36675

Genes: KSE_RS05135, KSE_RS12305, KSE_RS36680, KSE_RS36675, KSE_RS36685, KSE_RS05140, KSE_RS37525, KSE_RS00410, KSE_RS22600, KSE_RS08580, KSE_RS14280

Subsystem: Pentose and glucuronate interconversions